# Carbon metabolism - Borreliella garinii NMJW1
KEGG pathway bgn01200
Organism: Borreliella garinii NMJW1 (Prokaryotes > Bacteria > Spirochaetota > Borreliella)
Derived from the reference map by orthology, which does not show that the pathway is active here.
Class: Pathway map

[Glycolysis, core module involving three-carbon compounds (module M00002, complete in this genome)]
Step 1: Glycerone phosphate <=> D-Glyceraldehyde 3-phosphate. D-Glyceraldehyde 3-phosphate <=> Glycerone phosphate (R01015, EC 5.3.1.1). Catalysed by triosephosphate isomerase (TIM): BgCN_0055.
Step 2: D-Glyceraldehyde 3-phosphate <=> 3-Phospho-D-glyceroyl phosphate. D-Glyceraldehyde 3-phosphate + Orthophosphate + NAD+ <=> 3-Phospho-D-glyceroyl phosphate + NADH + H+ (R01061, EC 1.2.1.12). Catalysed by glyceraldehyde 3-phosphate dehydrogenase (phosphorylating): BgCN_0057.
Step 3: 3-Phospho-D-glyceroyl phosphate <=> 3-Phospho-D-glycerate. ATP + 3-Phospho-D-glycerate <=> ADP + 3-Phospho-D-glyceroyl phosphate (R01512, EC 2.7.2.3). Catalysed by phosphoglycerate kinase: BgCN_0056.
Step 4: 3-Phospho-D-glycerate <=> 2-Phospho-D-glycerate. 2-Phospho-D-glycerate <=> 3-Phospho-D-glycerate (R01518, EC 5.4.2.11). Catalysed by 2,3-bisphosphoglycerate-dependent phosphoglycerate mutase: BgCN_0685.
Step 5: 2-Phospho-D-glycerate <=> Phosphoenolpyruvate. 2-Phospho-D-glycerate <=> Phosphoenolpyruvate + H2O (R00658, EC 4.2.1.11). Catalysed by enolase 1/2/3: BgCN_0339.
Step 6: Phosphoenolpyruvate => Pyruvate. ATP + Pyruvate <=> ADP + Phosphoenolpyruvate (R00200, EC 2.7.1.40). Catalysed by pyruvate kinase: BgCN_0350.

[Pentose phosphate pathway, oxidative phase, glucose-6P => ribulose-5P (module M00006, complete in this genome)]
Step 1: beta-D-Glucose 6-phosphate => D-Glucono-1,5-lactone 6-phosphate. beta-D-Glucose 6-phosphate + NADP+ <=> D-Glucono-1,5-lactone 6-phosphate + NADPH + H+ (R02736, EC 1.1.1.363, 1.1.1.49). Catalysed by glucose-6-phosphate 1-dehydrogenase: BgCN_0662. Alternatively: beta-D-Glucose 6-phosphate + NAD+ <=> D-Glucono-1,5-lactone 6-phosphate + NADH + H+ (R10907, EC 1.1.1.363). Catalysed by glucose-6-phosphate 1-dehydrogenase: BgCN_0662.
Step 2: D-Glucono-1,5-lactone 6-phosphate => 6-Phospho-D-gluconate. D-Glucono-1,5-lactone 6-phosphate + H2O <=> 6-Phospho-D-gluconate (R02035, EC 3.1.1.31). Catalysed by 6-phosphogluconolactonase: BgCN_0224.
Step 3: 6-Phospho-D-gluconate => D-Ribulose 5-phosphate. 6-Phospho-D-gluconate + NADP+ <=> D-Ribulose 5-phosphate + CO2 + NADPH + H+ (R01528, EC 1.1.1.44). Catalysed by 6-phosphogluconate dehydrogenase: BgCN_0578. Alternatively: 6-Phospho-D-gluconate + NAD+ <=> D-Ribulose 5-phosphate + CO2 + NADH + H+ (R10221, EC 1.1.1.343). Catalysed by 6-phosphogluconate dehydrogenase: BgCN_0578.

[Phosphate acetyltransferase-acetate kinase pathway, acetyl-CoA => acetate (module M00579, complete in this genome)]
Step 1: Acetyl-CoA <=> Acetyl phosphate. Acetyl-CoA + Orthophosphate <=> CoA + Acetyl phosphate (R00230, EC 2.3.1.8). Catalysed by phosphate acetyltransferase: BgCN_0607.
Step 2: Acetyl phosphate <=> Acetate. ATP + Acetate <=> ADP + Acetyl phosphate (R00315, EC 2.7.2.1). Catalysed by acetate kinase: BgCN_0647.

[Glycolysis (Embden-Meyerhof pathway), glucose => pyruvate (module M00001, partly present)]
Step 1: alpha-D-Glucose => alpha-D-Glucose 6-phosphate. Reaction R01786 or R02189 or R09085. No gene is listed for this step.
Step 2: alpha-D-Glucose 6-phosphate <=> D-Fructose 6-phosphate (R13199, EC 5.3.1.9). Catalysed by glucose-6-phosphate isomerase: BgCN_0757.
Step 3: D-Fructose 6-phosphate => D-Fructose 1,6-bisphosphate. ATP + D-Fructose 6-phosphate <=> ADP + D-Fructose 1,6-bisphosphate (R00756, EC 2.7.1.11). Catalysed by 6-phosphofructokinase 1: BgCN_0754.
Step 4: D-Fructose 1,6-bisphosphate <=> Glycerone phosphate + D-Glyceraldehyde 3-phosphate (R01068, EC 4.1.2.13). Catalysed by fructose-bisphosphate aldolase, class II: BgCN_0458.
Step 5: Glycerone phosphate <=> D-Glyceraldehyde 3-phosphate. Reaction R01015 (BgCN_0055), as in step 1 of module M00002.
Step 6: D-Glyceraldehyde 3-phosphate <=> 3-Phospho-D-glyceroyl phosphate. Reaction R01061 (BgCN_0057), as in step 2 of module M00002.
Step 7: 3-Phospho-D-glyceroyl phosphate <=> 3-Phospho-D-glycerate. Reaction R01512 (BgCN_0056), as in step 3 of module M00002.
Step 8: 3-Phospho-D-glycerate <=> 2-Phospho-D-glycerate. Reaction R01518 (BgCN_0685), as in step 4 of module M00002.
Step 9: 2-Phospho-D-glycerate <=> Phosphoenolpyruvate. Reaction R00658 (BgCN_0339), as in step 5 of module M00002.
Step 10: Phosphoenolpyruvate => Pyruvate. Reaction R00200 (BgCN_0350), as in step 6 of module M00002.

[Further reactions]
Acetoacetyl-CoA <=> Acetyl-CoA. 2 Acetyl-CoA <=> CoA + Acetoacetyl-CoA (R00238, EC 2.3.1.9). Catalysed by acetyl-CoA C-acetyltransferase: BgCN_0110.
D-Erythrose 4-phosphate + Glycerone phosphate => Sedoheptulose 1,7-bisphosphate. Sedoheptulose 1,7-bisphosphate <=> Glycerone phosphate + D-Erythrose 4-phosphate (R01829, EC 4.1.2.13). Catalysed by fructose-bisphosphate aldolase, class II: BgCN_0458.
D-Ribose 5-phosphate <=> D-Ribulose 5-phosphate (R01056, EC 5.3.1.6). Catalysed by ribose 5-phosphate isomerase A: BgCN_0684.
Glycine => L-Serine. 5,10-Methylenetetrahydrofolate + Glycine + H2O <=> Tetrahydrofolate + L-Serine (R00945, EC 2.1.2.1). Catalysed by glycine hydroxymethyltransferase: BgCN_0621.
10-Formyltetrahydrofolate => 5,10-Methenyltetrahydrofolate. 5,10-Methenyltetrahydrofolate + H2O <=> 10-Formyltetrahydrofolate + H+ (R01655, EC 3.5.4.9). Catalysed by methylenetetrahydrofolate dehydrogenase (NADP+) / methenyltetrahydrofolate cyclohydrolase: BgCN_0026.
5,10-Methenyltetrahydrofolate => 5,10-Methylenetetrahydrofolate. 5,10-Methylenetetrahydrofolate + NADP+ <=> 5,10-Methenyltetrahydrofolate + NADPH (R01220, EC 1.5.1.5). Catalysed by methylenetetrahydrofolate dehydrogenase (NADP+) / methenyltetrahydrofolate cyclohydrolase: BgCN_0026.
D-Ribose 5-phosphate <=> 5-Phospho-alpha-D-ribose 1-diphosphate. ATP + D-Ribose 5-phosphate <=> AMP + 5-Phospho-alpha-D-ribose 1-diphosphate (R01049, EC 2.7.6.1). Catalysed by ribose-phosphate pyrophosphokinase: BgCN_0561.
alpha-D-Glucose 6-phosphate <=> beta-D-Fructose 6-phosphate (R02740, EC 5.3.1.9). Catalysed by glucose-6-phosphate isomerase: BgCN_0757.

[Modules complete in this genome]
Glycolysis, core module involving three-carbon compounds (M00002)
PRPP biosynthesis, ribose-5P => PRPP (M00005)
Pentose phosphate pathway, oxidative phase, glucose-6P => ribulose-5P (M00006)
Phosphate acetyltransferase-acetate kinase pathway, acetyl-CoA => acetate (M00579)
